De Novo Triacylglycerol Biosynthesis TG(22:4(7Z,10Z,13Z,16Z)/16:1(9Z)/20:5(5Z,8Z,11Z,14Z,17Z)) (PW159196)

Organism: Bos taurus
Category: Metabolic
Propagated by homology from PW026163

Summary:
A triglyceride (TG, triacylglycerol, TAG, or triacylglyceride) is an ester derived from glycerol and three fatty acids. Triglycerides are the main constituents of body fat in humans and other animals, as well as vegetable fat. They are also present in the blood to enable the bidirectional transference of adipose fat and blood glucose from the liver, and are a major component of human skin oils. (Wikipedia) De novo biosynthesis of triglycerides is also known as the phosphatidic acid pathway, and it is mainly associated with the liver and adipose tissue. All membrane-localized enzymes are coloured dark green in the image. First, dihydroxyacetone phosphate (or glycerone phosphate) from glycolysis is used by the cytosolic enzyme glycerol-3-phosphate dehydrogenase [NAD(+)] to synthesize sn-glycerol 3-phosphate. Second, the mitochondrial outer membrane enzyme glycerol-3-phosphate acyltransferase esterifies an acyl-group to the sn-1 position of sn-glycerol 3-phosphate to form 1-acyl-sn-glycerol 3-phosphate (lysophosphatidic acid or LPA). The next three steps are localized to the endoplasmic reticulum membrane. The enzyme 1-acyl-sn-glycerol-3-phosphate acyltransferase converts LPA into phosphatidic acid (1,2-diacyl-sn-glycerol 3-phosphate) by esterifying an acyl-group to the sn-2 position of the glycerol backbone. Next, magnesium-dependent phosphatidate phosphatase catalyzes the conversion of phosphatidic acid into diacylglycerol. Last, the enzyme diacylglycerol O-acyltransferase synthesizes triacylglycerol from diacylglycerol and a fatty acyl-CoA.

Proteins:
Glycerol-3-phosphate dehydrogenase [NAD(+)], cytoplasmic (GPD1, Q5EA88)

Metabolites:
Adrenoyl-CoA; Coenzyme A; DG(22:4(7Z,10Z,13Z,16Z)/16:1(9Z)/0:0); Dihydroxyacetone phosphate; Eicosapentaenoyl-CoA; Glycerol 3-phosphate; Hydrogen Ion; LysoPA(22:4(7Z,10Z,13Z,16Z)/0:0); NAD; NADH; PA(22:4(7Z,10Z,13Z,16Z)/16:1(9Z)); Palmitoleyl-CoA; Phosphate; TG(22:4(7Z,10Z,13Z,16Z)/16:1(9Z)/20:5(5Z,8Z,11Z,14Z,17Z)); Water

Reactions among these elements:
1. Dihydroxyacetone phosphate + NADH => Glycerol 3-phosphate + NAD; catalysed by Glycerol-3-phosphate dehydrogenase [NAD(+)], cytoplasmic (GPD1)
2. Adrenoyl-CoA + Glycerol 3-phosphate => Coenzyme A + LysoPA(22:4(7Z,10Z,13Z,16Z)/0:0); catalysed by Glycerol-3-phosphate acyltransferase (GNPAT)
3. LysoPA(22:4(7Z,10Z,13Z,16Z)/0:0) + Palmitoleyl-CoA => Coenzyme A + PA(22:4(7Z,10Z,13Z,16Z)/16:1(9Z)); catalysed by 1-Acyl-sn-glycerol-3-phosphate acyltransferase
4. PA(22:4(7Z,10Z,13Z,16Z)/16:1(9Z)) + Water => DG(22:4(7Z,10Z,13Z,16Z)/16:1(9Z)/0:0) + Phosphate; catalysed by Phosphatidate phosphatase
5. DG(22:4(7Z,10Z,13Z,16Z)/16:1(9Z)/0:0) + Eicosapentaenoyl-CoA => TG(22:4(7Z,10Z,13Z,16Z)/16:1(9Z)/20:5(5Z,8Z,11Z,14Z,17Z)) + Coenzyme A; catalysed by Diacylglycerol O-acyltransferase